AGORA2 Escherichia coli KTE174: Histidine metabolism
Organism: Escherichia coli KTE174
16 reactions and 18 genes.

1. ATP phosphoribosyltransferase (ATPPRT), EC 2.4.2.17
   ATP + 5-Phospho-alpha-D-ribose 1-diphosphate → Diphosphate + 1-(5-Phosphoribosyl)-ATP  (cytosol)
   Genes: 1169400.3.2295_1.peg

2. phosphoribosyl-ATP pyrophosphatase (PRATPP), EC 3.6.1.31
   Water + 1-(5-Phosphoribosyl)-ATP → proton + Diphosphate + 1-(5-Phosphoribosyl)-AMP  (cytosol)
   Genes: 1169400.3.2302_5_4.peg

3. phosphoribosyl-AMP cyclohydrolase (PRAMPC), EC 3.5.4.19
   Water + 1-(5-Phosphoribosyl)-AMP → 1-(5-Phosphoribosyl)-5-[(5-phosphoribosylamino)methylideneamino]imidazole-4-carboxamide  (cytosol)
   Genes: 1169400.3.2302_5_4.peg

4. 1-(5-phosphoribosyl)-5-[(5-phosphoribosylamino)methylideneamino)imidazole-4-carboxamide isomerase (PRMICI), EC 5.3.1.16
   1-(5-Phosphoribosyl)-5-[(5-phosphoribosylamino)methylideneamino]imidazole-4-carboxamide ⇌ 5-[(5-phospho-1-deoxyribulos-1-ylamino)methylideneamino]-1-(5-phosphoribosyl)imidazole-4-carboxamide  (cytosol)
   Genes: 1169400.3.2300_6.peg

5. Imidazole-glycerol-3-phosphate synthase (IG3PS), EC 2.4.2.-
   L-glutamine + 5-[(5-phospho-1-deoxyribulos-1-ylamino)methylideneamino]-1-(5-phosphoribosyl)imidazole-4-carboxamide → 5-Amino-1-(5-Phospho-D-ribosyl)imidazole-4-carboxamide + D-erythro-1-(Imidazol-4-yl)glycerol 3-phosphate + L-glutamate + proton  (cytosol)
   Genes: 1169400.3.2299_7.peg

6. imidazoleglycerol-phosphate dehydratase (IGPDH), EC 4.2.1.19
   D-erythro-1-(Imidazol-4-yl)glycerol 3-phosphate → Water + 3-(Imidazol-4-yl)-2-oxopropyl phosphate  (cytosol)
   Genes: 1169400.3.2298_11_8.peg

7. Histidinol-phosphate aminotransferase (EC 2.6.1.9) (HSTPTr)
   2-Oxoglutarate + L-Histidinol phosphate ⇌ L-glutamate + 3-(Imidazol-4-yl)-2-oxopropyl phosphate  (cytosol)
   Genes: 1169400.3.2297_9.peg

8. formimidoylglutamase (FGLU), EC 3.5.3.8
   N-Formimidoyl-L-glutamate + Water + proton → Formamide + L-glutamate  (cytosol)
   Genes: WKQ_RS01825

9. histidinol-phosphatase (HISTP), EC 3.1.3.15
   Water + L-Histidinol phosphate → L-Histidinol + hydrogenphosphate  (cytosol)
   Genes: 1169400.3.2298_11_8.peg

10. histidinol dehydrogenase (HISTD), EC 1.1.1.23
   Water + L-Histidinol + 2 Nicotinamide adenine dinucleotide → 3 proton + L-histidine + 2 Nicotinamide adenine dinucleotide - reduced  (cytosol)
   Genes: 1169400.3.2296_15.peg

11. Histidine Decarboxylase (HISDC), EC 4.1.1.22, 4.1.1.28
   proton + L-histidine → Carbon dioxide + Histamine  (cytosol)
   Genes: WKQ_RS02075 or WP_001005579.1

12. L-histidinol:NAD+ oxidoreductase (HISTDOX)
   L-Histidinol + Nicotinamide adenine dinucleotide ⇌ proton + L-Histidinal + Nicotinamide adenine dinucleotide - reduced  (cytosol)
   Genes: (WKQ_RS12090 or WP_001297912.1) or (WP_001297912.1 or WKQ_RS12090)

13. L-histidinal:NAD+ oxidoreductase (HISTLOX)
   Water + L-Histidinal + Nicotinamide adenine dinucleotide → 2 proton + L-histidine + Nicotinamide adenine dinucleotide - reduced  (cytosol)
   Genes: (WP_001297912.1 or WKQ_RS12090) or (WP_001297912.1 or WKQ_RS12090)

14. Imidazole Acetaldeyde Dehydrogenase (IMACTD), EC 1.2.1.3
   Water + imidazole-4-acetaldehyde + Nicotinamide adenine dinucleotide → 2 proton + imidazol-4-ylacetate + Nicotinamide adenine dinucleotide - reduced  (cytosol)
   Genes: WP_001075697.1 or WP_000153502.1 or WP_000115964.1 or WP_000183973.1

15. iad[c] amidohydrolase (INHINDH), EC 3.5.1.4
   Water + Indole-3-acetamide → indole-3-acetate + Ammonium  (cytosol)
   Genes: WKQ_RS21035

16. N-Formyl-L-aspartate amidohydrolase (NFASPAH)
   Water + N-Formyl-L-aspartate ⇌ L-aspartate + Formate  (cytosol)
   Genes: WKQ_RS13615

Genes: 1169400.3.2295_1.peg, WKQ_RS01825, WKQ_RS02075, WP_001005579.1, 1169400.3.2296_15.peg, WKQ_RS12090, WP_001297912.1, 1169400.3.2298_11_8.peg, 1169400.3.2297_9.peg, 1169400.3.2299_7.peg, WP_001075697.1, WP_000153502.1, WP_000115964.1, WP_000183973.1, WKQ_RS21035, WKQ_RS13615, 1169400.3.2302_5_4.peg, 1169400.3.2300_6.peg